Methionine and cysteine metabolism in Helicobacter pylori v225d
Subsystem of AGORA2 Helicobacter pylori v225d, a genome-scale metabolic model of Helicobacter pylori v225d, version 2.01. It holds 13 reactions and 13 genes.
Reactions are grouped by the subsystem they have in other AGORA2 strains.

- hydrogen cyanide + 3-mercaptopyruvate => H+ + Pyruvate + thiocyanate in the cytoplasm. 3-Mercaptopyruvate Sulfurtransferase (EC 2.8.1.2), encoded by HPV225_RS06645 or WP_001155629.1 or WP_000376776.1.
- L-Methionine Sulfoxide + Reduced thioredoxin <=> H2O + L-methionine + Oxidized thioredoxin in the cytoplasm. L-methionine-S-oxide reductase, reversible (EC 1.8.4.13, 1.8.4.14), encoded by HPV225_RS01100.
- ATP + H2O + L-methionine => S-Adenosyl-L-methionine + phosphate + Diphosphate in the cytoplasm. Methionine Adenosyltransferase (EC 2.5.1.6), encoded by HPV225_RS00965.
- 3 S-Adenosyl-L-methionine <=> 3 5-Methylthioadenosine + 4 H+ + Nicotianamine in the cytoplasm. S-adenosyl-L-methionine:S-adenosyl-L-methionine 3-amino-3-carboxypropyltransferase, encoded by WP_014533588.1.
- O-Acetyl-L-serine + Reduced thioredoxin + thiosulfate(2-) <=> Acetate + L-cysteine + H+ + Sulfite + Oxidized thioredoxin in the cytoplasm. cysteine synthase (Thiosulfate) (EC 2.5.1.47), encoded by WP_014533588.1.
- L-cysteine + H2O => Hydrogen sulfide + Ammonium + Pyruvate in the cytoplasm. Cysteine Desulfhydrase (EC 4.4.1.1), encoded by HPV225_RS00535 or WP_001242800.1.
- O-Acetyl-L-serine + Hydrogen sulfide => Acetate + L-cysteine + H+ in the cytoplasm. cysteine synthase (EC 2.5.1.47), encoded by 637913.3.113_8.peg.
- 3-mercaptopyruvate + Sulfite => Pyruvate + thiosulfate(2-) in the cytoplasm. 3-Mercaptopyruvate:Cyanide Sulfurtransferase (EC 2.8.1.2), encoded by HPV225_RS06645 or WP_001155629.1 or WP_000376776.1.
- S-Ribosyl-L-homocysteine => 4,5-dihydroxy-2,3-pentanedione + L-homocysteine in the cytoplasm. S-ribosylhomocysteine cleavage enzyme (EC 4.4.1.21), encoded by HPV225_RS00530 or WP_000856641.1.
- L-homocysteine + L-serine => L-cystathionine + H2O in the cytoplasm. Cystathionine Beta-Synthase (EC 4.2.1.22), encoded by 637913.3.113_8.peg.
- L-cystathionine + H2O => 2-Oxobutanoate + L-cysteine + Ammonium in the cytoplasm. Cystathionine G-Lyase (EC 4.4.1.1), encoded by HPV225_RS00535.
- Acetyl-CoA + L-serine => O-Acetyl-L-serine + CoA in the cytoplasm. Serine acetyltransferase (EC 2.3.1.30), encoded by 637913.3.1225_1.peg.
- L-serine => Ammonium + Pyruvate in the cytoplasm. L-Serine Ammonia-Lyase Ec:4.3.1.17, encoded by HPV225_RS00660 and HPV225_RS00660.

Genes: WP_014533588.1, HPV225_RS00535, WP_001242800.1, 637913.3.113_8.peg, HPV225_RS06645, WP_001155629.1, WP_000376776.1, HPV225_RS00965, HPV225_RS01100, HPV225_RS00530, WP_000856641.1, 637913.3.1225_1.peg, HPV225_RS00660